flavin biosynthesis I (bacteria and plants) in Ectocarpus
Subsystem of phaeogem Ectocarpus sp6 SP, a genome-scale metabolic model of Ectocarpus. It holds 9 reactions and 15 genes.

- D-ribulose 5-phosphate => H+ + formate + 1-deoxy-L-glycero-tetrulose 4-phosphate in the cytosol. 3,4-Dihydroxy-2-butanone 4-phosphate synthase, encoded by (Ecto_sp6_S_contig23_7135_1) or (Ecto_sp6_S_contig51_13575_1) or (Ecto_sp6_S_contig6_14763_1) or (Ecto_sp6_S_contig3_9121_1) or (Ecto_sp6_S_contig47_12815_1).
- 5-amino-6-(D-ribitylamino)uracil + 1-deoxy-L-glycero-tetrulose 4-phosphate => H+ + 6,7-dimethyl-8-(1-D-ribityl)lumazine + phosphate + 2 H2O in the cytosol. 6,7-Dimethyl-8-(1-D-ribityl)lumazine:6,7-dimethyl-8-(1-D-ribityl), encoded by Ecto_sp6_S_contig97_18692_1.
- 2 6,7-dimethyl-8-(1-D-ribityl)lumazine + H+ => 5-amino-6-(D-ribitylamino)uracil + riboflavin in the cytosol. 6,7-Dimethyl-8-(1-D-ribityl)lumazine:6,7-dimethyl-8-(1-D-ribityl), encoded by (Ecto_sp6_S_contig21_6556_1) or (Ecto_sp6_S_contig97_18692_1).
- ATP + riboflavin => ADP + H+ + FMN in the cytosol. ATP:riboflavin 5'-phosphotransferase, encoded by (Ecto_sp6_S_contig127_2523_1) or (Ecto_sp6_S_contig25_7719_1).
- FMN + ATP + H+ <=> diphosphate + FAD in the cytosol. ATP:FMN adenylyltransferase, encoded by (Ecto_sp6_S_contig149_3932_1) or (Ecto_sp6_S_contig4_11503_1) or (Ecto_sp6_S_contig25_7719_1) or (Ecto_sp6_S_contig127_2523_1).
- 4 H2O + GTP => 3 H+ + 2 phosphate + 2,5-diamino-6-(5-phospho-D-ribosylamino)pyrimidin-4(3H)-one + formate in the cytosol. GTP 7,8-8,9-dihydrolase (pyrophosphate-forming), encoded by (Ecto_sp6_S_contig47_12815_1) or (Ecto_sp6_S_contig35_10420_1) or (Ecto_sp6_S_contig23_7135_1) or (Ecto_sp6_S_contig51_13575_1) or (Ecto_sp6_S_contig6_14763_1) or (Ecto_sp6_S_contig3_9121_1) or (Ecto_sp6_S_contig3_9035_1).
- H+ + H2O + 2,5-diamino-6-(5-phospho-D-ribosylamino)pyrimidin-4(3H)-one => 5-amino-6-(5-phospho-D-ribosylamino)uracil + ammonium in the cytosol. 2,5-Diamino-6-hydroxy-4-(5-phosphoribosylamino)-pyrimidine, encoded by (Ecto_sp6_S_contig6_14763_1) or (Ecto_sp6_S_contig51_13575_1) or (Ecto_sp6_S_contig67_15619_1).
- 5-amino-6-(5-phospho-D-ribosylamino)uracil + NADPH + H+ => 5-amino-6-(5-phospho-D-ribitylamino)uracil + NADP+ in the cytosol. 5-amino-6-(5-phosphoribitylamino)uracil:NADP+ 1'-oxidoreductase, encoded by (Ecto_sp6_S_contig6_14763_1) or (Ecto_sp6_S_contig51_13575_1) or (Ecto_sp6_S_contig67_15619_1).
- 5-amino-6-(5-phospho-D-ribitylamino)uracil + H2O => 5-amino-6-(D-ribitylamino)uracil + phosphate in the cytosol. pyrimidine phosphatase, encoded by Ecto_sp6_S_contig14_3587_1.

Genes: Ecto_sp6_S_contig23_7135_1, Ecto_sp6_S_contig51_13575_1, Ecto_sp6_S_contig6_14763_1, Ecto_sp6_S_contig3_9121_1, Ecto_sp6_S_contig47_12815_1, Ecto_sp6_S_contig149_3932_1, Ecto_sp6_S_contig4_11503_1, Ecto_sp6_S_contig25_7719_1, Ecto_sp6_S_contig127_2523_1, Ecto_sp6_S_contig35_10420_1, Ecto_sp6_S_contig3_9035_1, Ecto_sp6_S_contig97_18692_1, Ecto_sp6_S_contig21_6556_1, Ecto_sp6_S_contig67_15619_1, Ecto_sp6_S_contig14_3587_1